reduced_model_S16 (LewisLabUCSD/iCHO3K): ARACHIDONIC ACID METABOLISM
Organism: an organism or community that the file does not name
13 reactions and 17 genes.

reaction | equation | compartment | EC | gene rule | PMID
HMR_0960: GapFill-R07034 | 2 reduced glutathione + 5-hydroperoxy-6-trans-8,11,14-cis-eicosatetraenoate <-> h2o + oxidized glutathione + 5(s)-hete | cytosol | - | Gpx2 or Gpx7 or Gpx3 or Gpx6 or Gpx5 or Gpx1 or Gpx8 | -
RE3475C: RE3475 | o2 + 2 5(s)-hete -> 2 5,15-dihete | cytosol | - | Alox15 | -
RE3476C: RE3476 | NADP+ + 5(s)-hete <-> H+ + NADPH + 5-oxo-(6e,8z,11z,14z)-eicosatetraenoic acid | cytosol | - | Chcr2 or LOC100752270 or Chcr1 | -
HMR_0980: Carbonyl Reductase (NADPH) | NADP+ + 5,12-dihydroxy-6,8,10,14-eicosatetraenoic acid <-> H+ + NADPH + 5-oxo-(6e,8z,11z,14z)-eicosatetraenoic acid | cytosol | - | LOC100771290 or Cbr3 | -
RE3526C: RE3526 | o2 + 2 5-oxo-(6e,8z,11z,14z)-eicosatetraenoic acid -> 2 5-oxo-12(s)-hydroxy-eicosa-6e,8z,10e,14z-tetraenoate | cytosol | - | Alox12 | -
RE3470C: RE3470 | NADP+ + 5,12-dihydroxy-6,8,10,14-eicosatetraenoic acid <-> H+ + NADPH + 5-oxo-12(s)-hydroxy-eicosa-6e,8z,10e,14z-tetraenoate | cytosol | - | Chcr2 or LOC100752270 or Chcr1 | -
HMR_1033: Arachidonate:Oxygen 12-Oxidoreductase | o2 + arachidonic acid -> 12(S)-HPETE | endoplasmic reticulum | - | Alox12 | -
HMR_1049: Glutathione Peroxidase | 12(S)-HPETE <-> (5z,9e,14z)-(8xi,11r,12s)-11,12-epoxy-8-hydroxyicosa-5,9,14-trienoate | endoplasmic reticulum | - | Gpx7 or Prdx6 or Gpx8 or Gpx4 or Gpx2 or Gpx6 or Gpx3 or Gpx5 or Gpx1 | -
HMR_1034: Arachidonate:Oxygen 12-Oxidoreductase | o2 + arachidonic acid -> 12(S)-HPETE | peroxisome | - | Alox12 | -
HMR_1048: Glutathione Peroxidase | 12(S)-HPETE <-> (5z,9e,14z)-(8xi,11r,12s)-11,12-epoxy-8-hydroxyicosa-5,9,14-trienoate | peroxisome | - | Gpx7 or Prdx6 or Gpx8 or Gpx4 or Gpx2 or Gpx6 or Gpx3 or Gpx5 or Gpx1 | -
HMR_1077: Arachidonate 5-Lipoxygenase | o2 + 2 H+ + 12-hydroxyeicosatetraenoate -> h2o + leukotriene b4(1-) | endoplasmic reticulum | - | Alox5 | -
RE3520C: RE3520 | 12(S)-HPETE <-> (5z,9e,14z)-(8xi,11r,12s)-11,12-epoxy-8-hydroxyicosa-5,9,14-trienoate | cytosol | - | Gpx4 | -
RE3520E: RE3520 | 12(S)-HPETE <-> (5z,9e,14z)-(8xi,11r,12s)-11,12-epoxy-8-hydroxyicosa-5,9,14-trienoate | extracellular space | - | Gpx5 or Gpx6 or Gpx7 or Gpx3 | -

Genes: Gpx2, Gpx7, Gpx3, Gpx6, Gpx5, Gpx1, Gpx8, LOC100771290, Cbr3, Alox12, Prdx6, Gpx4, Alox5, Chcr2, LOC100752270, Chcr1, Alox15